Pathway: Bacterial secretion system - Clostridium sp. MD294
KEGG pathway clod03070
Organism: Clostridium sp. MD294 (Prokaryotes > Bacteria > Clostridia > Clostridium)
Derived from the reference map by orthology, which does not show that the pathway is active here.
Only part of this genome's gene assignments is listed here.
Class: Environmental Information Processing > Membrane transport

[Genes]
* secA (C820_000878): (GenBank) Protein translocase subunit SecA [K03070; EC 7.4.2.8]
* secE (C820_001168): preprotein translocase subunit SecE [K03073]
* secF (C820_001379): preprotein translocase subunit SecF [K03074]
* secY (C820_001714): preprotein translocase subunit SecY [K03076]
* ffh (C820_000140): (GenBank) Signal recognition particle protein [K03106; EC 3.6.5.4]
* ftsY (C820_000145): fused signal recognition particle receptor [K03110]
* yidC (C820_000686): YidC/Oxa1 family membrane protein insertase [K03217]
